One subsystem of ec042 (PaulineGHG/aucomana), a genome-scale metabolic model of an organism or community that the file does not name: 3 reactions and 5 genes.

- a phosphatidylcholine + H2O -> a 2-acyl-sn-glycero-3-phosphocholine + a fatty acid + H+ in the cytosol. phosphatidylcholine 1-acylhydrolase, encoded by EC042_4201.
- a phosphatidylcholine + H2O -> a 1-acyl-sn-glycero-3-phosphocholine + a fatty acid + H+ in the cytosol. Lecithinase A, encoded by (EC042_1289) or (EC042_4201) or (EC042_4874).
- a long-chain fatty acid + CoA + ATP -> AMP + a long-chain fatty acyl-CoA + diphosphate in the cytosol. putative acyl-CoA synthetase, encoded by (EC042_1970) or (EC042_2790).

Subsystem: phosphatidylcholine acyl editing